Eucalyptus_grandis_SEED_model (dengxiao01/model_contorl): superpathway of acetyl-CoA biosynthesis
Organism: Eucalyptus grandis
5 reactions and 5 genes.
The model file names no subsystems; reactions are grouped by the subsystem or pathway that their identifiers have in BiGG, VMH, KEGG or MetaCyc, so a group may be only a fragment of its pathway.

reaction | equation | compartment | EC | gene rule | PMID
RXN0-1132 | NAD + Pyruvate-dehydrogenase-dihydrolipoate <=> NADH + H+ + Pyruvate-dehydrogenase-lipoate | nucleus_0 | 1.8.1.4 | Eucgr.A00348.1 | -
dihydrolipoyl acetyltransferase d0 | CoA + Pyruvate-dehydrogenase-acetylDHlipoyl => Acetyl-CoA + Pyruvate-dehydrogenase-dihydrolipoate | stroma_0 | 2.3.1.12 | Eucgr.F03161.1 or Eucgr.F04134.1 or Eucgr.J01028.1 or Eucgr.G02332.1 | -
RXN0-1132 | NAD + Pyruvate-dehydrogenase-dihydrolipoate <=> NADH + H+ + Pyruvate-dehydrogenase-lipoate | stroma_0 | 1.8.1.4 | Eucgr.A00348.1 | -
dihydrolipoyl acetyltransferase m0 | CoA + Pyruvate-dehydrogenase-acetylDHlipoyl => Acetyl-CoA + Pyruvate-dehydrogenase-dihydrolipoate | mitochondria_0 | 2.3.1.12 | Eucgr.F03161.1 or Eucgr.F04134.1 or Eucgr.J01028.1 or Eucgr.G02332.1 | -
RXN0-1132 | NAD + Pyruvate-dehydrogenase-dihydrolipoate <=> NADH + H+ + Pyruvate-dehydrogenase-lipoate | mitochondria_0 | 1.8.1.4 | Eucgr.A00348.1 | -

Genes: Eucgr.A00348.1, Eucgr.F03161.1, Eucgr.F04134.1, Eucgr.J01028.1, Eucgr.G02332.1